Glutamate metabolism in an organism or community that the file does not name
Subsystem of SRR9205627.asm1 (Gibbons-Lab/2021_microbiome_course_data), a genome-scale metabolic model of an organism or community that the file does not name. It holds 8 reactions and 16 genes.
The model file names no subsystems; reactions are grouped by the subsystem or pathway that their identifiers have in BiGG, VMH, KEGG or MetaCyc, so a group may be only a fragment of its pathway.

- L-Glutamine + H2O → L-Glutamate + Ammonium in the periplasm. Glutaminase (EC 1.4.1.13, 1.4.7.1, 3.5.1.2, 3.5.1.38, 4.3.3.6, 6.3.4.2, 6.3.5.2, 6.3.5.4, 6.3.5.5), encoded by k141_16_41 or k141_51_6. Rhea 15889, 15890; KEGG R00256; MetaNetX MNXR100030.
- ATP + L-Glutamate + Ammonium → ADP + L-Glutamine + H+ + Phosphate in the cytosol. Glutamine synthetase (EC 6.3.1.2), encoded by k141_41_447. Rhea 16169, 16170; KEGG R00253; MetaNetX MNXR100024.
- L-Glutamine + H2O → L-Glutamate + Ammonium in the cytosol. Glutaminase (EC 1.4.1.13, 1.4.7.1, 3.5.1.2, 3.5.1.38, 4.3.3.6, 6.3.4.2, 6.3.5.2, 6.3.5.4, 6.3.5.5), encoded by k141_119_35 or k141_16_47 or k141_22_72 or k141_28_56 or k141_51_6 or k141_58_21 or k141_58_22 or k141_96_20. Rhea 15889, 15890; KEGG R00256; MetaNetX MNXR100030.
- L-Glutamate + H+ → 4-Aminobutanoate + CO2 in the cytosol. Glutamate Decarboxylase (EC 4.1.1.15), encoded by k141_28_55 or k141_92_24. Rhea 17785, 17786; KEGG R00261; MetaNetX MNXR95942.
- L-Glutamate + H2O + Nicotinamide adenine dinucleotide ⇌ 2-Oxoglutarate + H+ + Nicotinamide adenine dinucleotide - reduced + Ammonium in the cytosol. Glutamate dehydrogenase  NAD (EC 1.4.1.2, 1.4.1.3, 1.4.1.4), encoded by k141_75_10. Rhea 15133, 15134; KEGG R00243; MetaNetX MNXR100085.
- L-Glutamate + H2O + Nicotinamide adenine dinucleotide phosphate ⇌ 2-Oxoglutarate + H+ + Nicotinamide adenine dinucleotide phosphate - reduced + Ammonium in the cytosol. Glutamate dehydrogenase (NADP) (EC 1.4.1.13, 1.4.1.3, 1.4.1.4), encoded by k141_75_10 or (k141_119_35 and k141_58_18). Rhea 11612, 11613; KEGG R00248; MetaNetX MNXR100086.
- 2-Oxoglutarate + L-Glutamine + H+ + Nicotinamide adenine dinucleotide - reduced → 2 L-Glutamate + Nicotinamide adenine dinucleotide in the cytosol. Glutamate synthase  NADH2 (EC 1.4.1.14), encoded by k141_119_35 or k141_37_23 or k141_58_18 or (k141_58_17 and k141_58_18). Rhea 13753, 13754; KEGG R00093; MetaNetX MNXR100289.
- 2-Oxoglutarate + L-Glutamine + H+ + Nicotinamide adenine dinucleotide phosphate - reduced → 2 L-Glutamate + Nicotinamide adenine dinucleotide phosphate in the cytosol. Glutamate synthase (NADPH) (EC 1.4.1.13), encoded by k141_119_35 or k141_37_23 or k141_58_18 or (k141_119_35 and k141_58_18) or (k141_58_17 and k141_58_18). Rhea 15501, 15502; KEGG R00114; MetaNetX MNXR100291.